Other in Saccharomyces cerevisiae S288C
Subsystem of iMM904 (bheavner/yeast_models), a genome-scale metabolic model of Saccharomyces cerevisiae S288C. It holds 10 reactions and 11 genes.

1. ADP ribose 2 3 cyclic phosphodiesterase (23CAPPD)
   2 3 Cyclic AMP + H + H2O → Adenosine 2 phosphate  (cytosol)
   Genes: CPD1 [YGR247W]

2. 2 deoxyglucose 6 phosphatase (2DOXG6PP), EC 3.1.3.68
   2 Deoxy D glucose 6 phosphate + H2O → 2 Deoxy D glucose + Phosphate  (cytosol)
   Genes: DOG1 [YHR044C] or DOG2 [YHR043C]

3. trans aconitate 3 methyltransferase (ACON3MT), EC 2.1.1.145
   trans Aconitate + S Adenosyl L methionine → E 3 carboxyl 2 pentenedioate 5 methyl ester + S Adenosyl L homocysteine  (cytosol)
   Genes: TMT1 [YER175C]

4. HCO3 equilibration reaction (HCO3E), EC 4.2.1.1
   CO2 + H2O ⇌ H + Bicarbonate  (cytosol)

5. HCO3 equilibration reaction (HCO3Em), EC 4.2.1.1
   CO2 + H2O ⇌ H + Bicarbonate  (mitochondria)

6. HCO3 equilibrium reaction nuclear (HCO3En), EC 4.2.1.1
   CO2 + H2O ⇌ H + Bicarbonate  (nucleus)

7. hydrogen peroxide reductase thioredoxin (THIORDXi), EC 1.11.1.15, 1.11.1.16
   Hydrogen peroxide + Reduced thioredoxin → 2 H2O + Oxidized thioredoxin  (cytosol)
   Genes: (TRX1 [YLR043C] and TSA2 [YDR453C]) or (TRX2 [YGR209C] and TSA2 [YDR453C])

8. hydrogen peroxide reductase thioredoxin mitochondrial (THIORDXm), EC 1.11.1.15, 1.11.1.16
   Hydrogen peroxide + Reduced thioredoxin ⇌ 2 H2O + Oxidized thioredoxin  (mitochondria)
   Genes: PRX1 [YBL064C] and TRX3 [YCR083W]

9. Thioredoxin nuclear irreversible (THIORDXni), EC 1.11.1.15, 1.11.1.16
   Hydrogen peroxide + Reduced thioredoxin → 2 H2O + Oxidized thioredoxin  (nucleus)
   Genes: (DOT5 [YIL010W] and TRX1 [YLR043C]) or (DOT5 [YIL010W] and TRX2 [YGR209C])

10. hydrogen peroxide reductase thioredoxin peroxisomal (THIORDXp), EC 1.11.1.15, 1.11.1.16
   Hydrogen peroxide + Reduced thioredoxin ⇌ 2 H2O + Oxidized thioredoxin  (peroxisome)
   Genes: (AHP1 [YLR109W] and TRX1 [YLR043C]) or (AHP1 [YLR109W] and TRX2 [YGR209C])